Selenocompound metabolism in Clostridioides difficile 630
Subsystem of 272563.120 (emmamglass/PATHGENN), a genome-scale metabolic model of Clostridioides difficile 630. It holds 8 reactions and 25 genes.
The model file names no subsystems; reactions are grouped by the subsystem or pathway that their identifiers have in BiGG, VMH, KEGG or MetaCyc, so a group may be only a fragment of its pathway.
Gene identifiers with a prefix, such as fpe:Ferpe_0257, appear to be sequence matches in KEGG and can belong to other species.

reaction | equation | compartment | EC | gene rule | PMID
Selenocystathionine L-homocysteine-lyase (deaminating) | Selenocystathionine + H2O ⇌ Selenohomocysteine + NH3 + Pyruvate | cytosol | 4.4.1.8 | fpe:Ferpe_0257 or cdf:CD630_27330 or cdf:CD630_24840 or cdf:CD630_26960 or cdf:CD630_34410 or cdf:CD630_30290 | -
5-methyltetrahydropteroyltri-L-glutamate:L-selenohomocysteine Se-methyltransferase | 5-Methyltetrahydropteroyltri-L-glutamate + Selenohomocysteine ⇌ Tetrahydropteroyltri-L-glutamate + Selenomethionine | cytosol | 2.1.1.13, 2.1.1.14 | cdf:CD630_35960 or eel:EUBELI_01383 | -
Selenomethionine methanethiol-lyase (deaminating) | Selenomethionine + H2O ⇌ Methaneselenol + NH3 + 2-Oxobutyrate | cytosol | 4.4.1.1, 4.4.1.11 | cdf:CD630_35770 or cbi:CLJ_B0032 | -
methaneselenol:NADP+ oxidoreductase | Methylselenic acid + 2 NADPH + 3 H+ ⇌ 2 H2O + 2 NADP + Methaneselenol | cytosol | 1.8.1.9 | cdf:CD630_21170 or mcht:MCHIJ_41150 or cdf:CD630_23560 or chy:CHY_0560 or pdc:CDIF630_01876 or mkr:MKOR_10210 | -
ATP:selenate adenylyltransferase | Selenate + ATP ⇌ PPi + Adenylylselenate | cytosol | 2.7.7.4 | azz:DEW08_13305 or siw:GH266_22410 or ebi:EbC_35320 or dvn:HQ394_03370 or cace:CACET_c13400 or age:AA314_06455 | -
Hydrogen selenide:NADP+ oxidoreductase | Selenite + 3 NADPH + 4 H+ ⇌ Selenide + 3 H2O + 3 NADP | cytosol | 1.8.1.-, 1.8.1.9 | cdf:CD630_21170 or mcht:MCHIJ_41150 or cdf:CD630_23560 or chy:CHY_0560 or pdc:CDIF630_01876 or mkr:MKOR_10210 | -
Selenide,Water Dikinase | H2O + ATP + Selenide ⇌ Phosphate + AMP + H+ + Selenophosphate | cytosol | 2.7.9.3 | cdf:CD630_24960 | -
Selenocysteine synthase | Selenophosphate + L-Seryl-tRNA(Sec) ⇌ L-Selenocysteinyl-tRNA(Sec) + Phosphate + 2 H+ | cytosol | 2.9.1.1 | pdc:CDIF630_02742 or cdf:CD630_36420 | -

Genes: fpe:Ferpe_0257, cdf:CD630_27330, cdf:CD630_24840, cdf:CD630_26960, cdf:CD630_34410, cdf:CD630_30290, azz:DEW08_13305, siw:GH266_22410, ebi:EbC_35320, dvn:HQ394_03370, cace:CACET_c13400, age:AA314_06455, cdf:CD630_35960, eel:EUBELI_01383, cdf:CD630_35770, cbi:CLJ_B0032, cdf:CD630_21170, mcht:MCHIJ_41150, cdf:CD630_23560, chy:CHY_0560, pdc:CDIF630_01876, mkr:MKOR_10210, pdc:CDIF630_02742, cdf:CD630_36420, cdf:CD630_24960